aromatic  glucosinolate activation in an organism or community that the file does not name
Subsystem of agita_genomic (mishakula-group/Dechloromonas_agitata_GSM), a genome-scale metabolic model of an organism or community that the file does not name. It holds 4 reactions and 1 gene.

reaction | equation | compartment | EC | gene rule | PMID
rxn05945_c0: Thioglucoside glucohydrolase | Thiol + Sugar -> H2O-c0 + Thioglucoside | cytosol | 3.2.1.147, 3.2.3.1 | NZ_KI912532_1_976559_974748 | -
rxn02865_c0: Thioglucoside glucohydrolase | H2O-c0 + Glucobrassicin -> H+-c0 + D-Glucose-c0 + Sulfate-c0 + S + 3-Indoleacetonitrile-c0 | cytosol | 3.2.1.147, 3.2.3.1 | NZ_KI912532_1_976559_974748 | -
rxn15446_c0: Thioglucoside glucohydrolase | H2O-c0 + Glucobrassicin -> H+-c0 + Sulfate-c0 + beta-D-Glucose + S + 3-Indoleacetonitrile-c0 | cytosol | 3.2.1.147, 3.2.3.1 | NZ_KI912532_1_976559_974748 | -
rxn15447_c0: Thioglucoside glucohydrolase | H2O-c0 + Glucobrassicin -> H+-c0 + Sulfate-c0 + S + 3-Indoleacetonitrile-c0 + alpha-D-Glucose-c0 | cytosol | 3.2.1.147, 3.2.3.1 | NZ_KI912532_1_976559_974748 | -